AGORA2 Escherichia coli KTE78: Ascorbate and aldarate metabolism
Organism: Escherichia coli KTE78
8 reactions and 16 genes.

1. 2-Dehydro-3-deoxy-L-arabinonate hydro-lyase (2DDPENTHL), EC 4.2.1.43
   2-Dehydro-3-deoxy-L-pentonate -> 2,5-Dioxopentanoate + H2O  (cytosol)
   Genes: A1US_RS10005 or WP_000048190.1

2. L-ascorbate 6-phosphate lactonase (ASCBPL), EC 3.1.1.-
   L-ascorbate-6-phosphate + H2O -> 3-keto-L-gulonate-6-phosphate + H+  (cytosol)
   Genes: A1US_RS21200

3. galactarate dehydratase (GALCTD), EC 4.2.1.42
   D-Galactarate -> 5-Dehydro-4-deoxy-D-glucarate + H2O  (cytosol)
   Genes: (A1US_RS14995 or WP_001544450.1 or A1US_RS04535 or A1US_RS14990) or (WP_001226595.1 or WP_001590300.1 or A1US_RS01160 or A1US_RS10065)

4. 5-dehydro-4-deoxyglucarate aldolase (GLCRAL), EC 4.1.2.20
   5-Dehydro-4-deoxy-D-glucarate -> 2-Hydroxy-3-oxopropanoate + Pyruvate  (cytosol)
   Genes: A1US_RS04545 or WP_001590759.1

5. 2-dehydro-3-deoxyglucarate aldolase (EC 4.1.2.20) (2DH3DGLCA)
   2-Hydroxy-3-oxopropanoate + Pyruvate <-> 2-Dehydro-3-deoxy-D-glucarate  (cytosol)
   Genes: WP_001590759.1 or A1US_RS04545

6. glucarate dehydratase (GLCRD), EC 4.2.1.40
   D-glucarate(2-) -> 5-Dehydro-4-deoxy-D-glucarate + H2O  (cytosol)
   Genes: A1US_RS06585 or WP_000098243.1

7. D-glucarate hydro-lyase (GLCRHL), EC 4.2.1.40
   D-glucarate(2-) -> 2-Dehydro-3-deoxy-D-glucarate + H2O  (cytosol)
   Genes: WP_000098243.1 or A1US_RS06585

8. L-Gulono-1,4-lactone lactonohydrolase (LGCN14LACH)
   L-gulono-1,4-lactone + H2O <-> L-gulonate + H+  (cytosol)
   Genes: WP_000635534.1